Urea cycle in Ochrobactrum anthropi ATCC 49188
Subsystem of AGORA2 Ochrobactrum anthropi ATCC 49188, a genome-scale metabolic model of Ochrobactrum anthropi ATCC 49188, version 2.01. It holds 9 reactions and 13 genes.
Reactions are grouped by the subsystem they have in other AGORA2 strains.

1. N-acetylglutamate synthase, EC 2.3.1.1
   Acetyl-CoA + L-glutamate -> N-acetyl-L-glutamate(2-) + CoA + H+  (cytoplasm)
   Genes: 439375.7.1073_19_1.peg or 439375.7.1073_19_1.peg

2. Acetylornithine deacetylase, reversible, EC 3.5.1.14, 3.5.1.16
   N(2)-acetyl-L-ornithine + H2O <-> Acetate + Ornithine  (cytoplasm)
   Genes: 439375.7.3118.peg or 439375.7.3118.peg or 439375.7.420.peg or 439375.7.4667.peg

3. L Citrulline N5 carbamoyldihydrolase
   L-citrulline + H2O + 2 H+ <-> CO2 + Ammonium + Ornithine  (cytoplasm)
   Genes: g.1468.peg.523 or g.1468.peg.218

4. ornithine carbamoyltransferase, EC 2.1.3.3
   Carbamoyl phosphate + Ornithine <-> L-citrulline + H+ + phosphate  (cytoplasm)
   Genes: 439375.7.421_21.peg or 439375.7.4913_21.peg

5. Ornithine Decarboxylase, EC 4.1.1.17
   H+ + Ornithine -> CO2 + Putrescine  (cytoplasm)
   Genes: g.1468.peg.312

6. Spermidine Synthase, EC 2.5.1.16
   S-Adenosylmethioninamine + Putrescine -> 5-Methylthioadenosine + H+ + Spermidine  (cytoplasm)
   Genes: g.1468.peg.1891

7. N-acetyl-g-glutamyl-phosphate reductase, EC 1.2.1.38
   2-acetamido-5-oxopentanoate + NADP+ + phosphate <-> N-acetyl-L-gamma-glutamyl phosphate(3-) + H+ + NADPH  (cytoplasm)
   Genes: 439375.7.1424.peg or 439375.7.3451.peg

8. Arginase, EC 3.5.3.1
   L-arginine + H2O -> Ornithine + Urea  (cytoplasm)
   Genes: g.1468.peg.947

9. L-Glutamate 5-Semialdehyde Dehydratase (Spontaneous)
   L-Glutamate 5-semialdehyde -> 1-Pyrroline-5-carboxylate + H2O + H+  (cytoplasm)

Genes: 439375.7.1073_19_1.peg, 439375.7.3118.peg, 439375.7.420.peg, 439375.7.4667.peg, 439375.7.1424.peg, 439375.7.3451.peg, g.1468.peg.947, g.1468.peg.523, g.1468.peg.218, 439375.7.421_21.peg, 439375.7.4913_21.peg, g.1468.peg.312, g.1468.peg.1891